One subsystem of Lactobacillus plantarum strain Nizo2260 (Tjmoutinho/Lactobacillus), a genome-scale metabolic model of Lactiplantibacillus plantarum: 9 reactions and 13 genes.
The model file names no subsystems; reactions are grouped by the subsystem or pathway that their identifiers have in BiGG, VMH, KEGG or MetaCyc, so a group may be only a fragment of its pathway.

- ATP + Mevalonic acid <-> ADP + H+ + 5-phosphomevalonate in the cytosol. ATP:(R)-mevalonate 5-phosphotransferase (EC 2.7.1.36), encoded by 1590_._235_._peg_._67 or (1590_._235_._peg_._1157 or 1590_._235_._peg_._1635 or 1590_._235_._peg_._1865).
- ATP + H+ + 5-phosphomevalonate <-> ADP + 5-diphosphomevalonate in the cytosol. ATP:(R)-5-phosphomevalonate phosphotransferase (EC 2.7.4.2), encoded by 1590_._235_._peg_._69.
- ATP + 5-diphosphomevalonate -> ADP + Phosphate + CO2 + Isopentenyldiphosphate in the cytosol. ATP:(R)-5-diphosphomevalonate carboxy-lyase (adding ATP; isopentenyl-diphosphate-forming) (EC 4.1.1.33), encoded by 1590_._235_._peg_._68.
- Isopentenyldiphosphate + Farnesyldiphosphate -> PPi + H+ + Geranylgeranyl diphosphate in the cytosol. trans,trans-Farnesyl-diphosphate:isopentenyl-diphosphate farnesyltranstransferase (EC 2.5.1.29), encoded by (1590_._235_._peg_._3129 or 1590_._235_._peg_._494) or 1590_._235_._peg_._3128.
- Isopentenyldiphosphate <-> DMAPP in the cytosol. Isopentenyl-diphosphate delta3-delta2-isomerase (EC 5.3.3.2), encoded by 1590_._235_._peg_._70.
- Isopentenyldiphosphate + DMAPP -> PPi + H+ + Geranyldiphosphate in the cytosol. Dimethylallyl-diphosphate:isopentenyl-diphosphate (EC 2.5.1.1), encoded by 1590_._235_._peg_._190.
- Isopentenyldiphosphate + Geranyldiphosphate -> PPi + H+ + Farnesyldiphosphate in the cytosol. Geranyl-diphosphate:isopentenyl-diphosphate geranyltrans-transferase (EC 2.5.1.10), encoded by 1590_._235_._peg_._190 or 1590_._235_._peg_._190.
- 8 Isopentenyldiphosphate + Farnesyldiphosphate <-> 8 PPi + 8 H+ + Bactoprenyl diphosphate in the cytosol. Undecaprenyl diphosphate synthase (EC 2.5.1.31), encoded by 1590_._235_._peg_._2213.
- 2 NAD + CoA + Mevalonic acid <-> 2 NADH + 2 H+ + HMG-CoA in the cytosol. (R)-Mevalonate:NAD+ oxidoreductase (CoA-acetylating) (EC 1.1.1.88), encoded by 1590_._235_._peg_._2989.

Subsystem: Terpenoid backbone biosynthesis